Pathway: Base excision repair - Marinobacter sp. RI1
KEGG pathway mrx03410
Organism: Marinobacter sp. RI1 (Prokaryotes > Bacteria > other Gammaproteobacteria > Marinobacter)
Genes are placed on KEGG's reference pathway by orthology. The organism may not use every step.
Only part of this genome's gene assignments is listed here.
Class: Genetic Information Processing > Replication and repair

Genes
ligA (MspRI1_21270): DNA ligase (NAD+) [K01972; EC 6.5.1.2]
polA (MspRI1_00620): DNA polymerase I [K02335; EC 2.7.7.7]
mutY (MspRI1_11730): A/G-specific adenine glycosylase [K03575; EC 3.2.2.31]
ung (MspRI1_31010): uracil-DNA glycosylase [K03648; EC 3.2.2.27]
recJ (MspRI1_31040): single-stranded-DNA-specific exonuclease [K07462; EC 3.1.-.-]
mutM (MspRI1_06650): formamidopyrimidine-DNA glycosylase [K10563; EC 3.2.2.23, 4.2.99.18]
nth (MspRI1_19120): endonuclease III [K10773; EC 3.2.2.-, 4.2.99.18]
